Vibrio_parahaemolyticus_RIMD_2210633_SEED_model (yw595/SEED): Branched-Chain Amino Acid Biosynthesis
Organism: Vibrio parahaemolyticus RIMD 2210633
14 reactions and 12 genes.

reaction | equation | compartment | EC | gene rule | PMID
rxn00737: L-threonine ammonia-lyase | L-Threonine => NH3 + 2-Oxobutyrate | cytosol | 4.3.1.19 | peg.3062 | -
rxn03194: (S)-2-Aceto-2-hydroxybutanoate pyruvate-lyase (carboxylating) | 2-Oxobutyrate + 2-Hydroxyethyl-ThPP <=> TPP + 2-Aceto-2-hydroxybutanoate | cytosol | 2.2.1.6 | (peg.3058 and peg.3059) or (peg.352 and peg.353) | -
rxn00011: pyruvate:thiamin diphosphate acetaldehydetransferase | Pyruvate + TPP + H+ => CO2 + 2-Hydroxyethyl-ThPP | cytosol | 1.2.4.1 | (peg.2519) or (peg.3058 and peg.3059) or (peg.352 and peg.353) | -
rxn02185: 2-Acetolactate pyruvate-lyase (carboxylating) | TPP + ALCTT <=> Pyruvate + 2-Hydroxyethyl-ThPP | cytosol | 2.2.1.6 | (peg.3058 and peg.3059) or (peg.352 and peg.353) | -
rxn03436: (S)-2-Aceto-2-hydroxybutanoate:NADP+ oxidoreductase (isomerizing) | 2-Aceto-2-hydroxybutanoate <=> (R)-3-Hydroxy-3-methyl-2-oxopentanoate | cytosol | 1.1.1.86 | peg.35 | -
rxn03435: (R)-2,3-Dihydroxy-3-methylpentanoate:NADP+ oxidoreductase | NADP + 2,3-Dihydroxy-3-methylvalerate <=> NADPH + H+ + (R)-3-Hydroxy-3-methyl-2-oxopentanoate | cytosol | 1.1.1.86 | peg.35 | -
rxn03068: (R)-2,3-Dihydroxy-3-methylbutanoate:NADP+ oxidoreductase | NADP + 2,3-Dihydroxy-isovalerate <=> NADPH + H+ + 2-Oxo-3-hydroxyisovalerate | cytosol | 1.1.1.86 | peg.35 | -
rxn02187: 2-Acetolactate methylmutase | ALCTT <=> 2-Oxo-3-hydroxyisovalerate | cytosol | 5.4.99.3 | peg.35 | -
rxn00898: 2,3-Dihydroxy-3-methylbutanoate hydro-lyase | 2,3-Dihydroxy-isovalerate => H2O + 3-Methyl-2-oxobutanoate | cytosol | 4.2.1.9 | peg.3061 | -
rxn00902: 3-Carboxy-3-hydroxy-4-methylpentanoate 3-methyl-2-oxobutanoate-lyase | H2O + Acetyl-CoA + 3-Methyl-2-oxobutanoate => CoA + H+ + 2-Isopropylmalate | cytosol | 4.1.3.12 | peg.345 | -
rxn02789: 2-Isopropylmalate hydro-lyase | 2-Isopropylmalate <=> H2O + 2-Isopropylmaleate | cytosol | 4.2.1.33 | peg.342 and peg.343 | -
rxn02811: 3-Isopropylmalate hydro-lyase | 3-Isopropylmalate <=> H2O + 2-Isopropylmaleate | cytosol | 4.2.1.33 | peg.342 and peg.343 | -
rxn03437: (R)-2,3-Dihydroxy-3-methylpentanoate hydro-lyase | 2,3-Dihydroxy-3-methylvalerate => H2O + 3MOP | cytosol | 4.2.1.9 | peg.3061 | -
rxn03062: 3-Isopropylmalate:NAD+ oxidoreductase | NAD + 3-Isopropylmalate <=> NADH + H+ + 2-isopropyl-3-oxosuccinate | cytosol | 1.1.1.85 | peg.344 | -